# Metabolic pathways - Paraburkholderia terrae (part 2 of 12)
KEGG pathway pter01100
Organism: Paraburkholderia terrae (Prokaryotes > Bacteria > Betaproteobacteria > Paraburkholderia)
Derived from the reference map by orthology, which does not show that the pathway is active here.

## Tetrahydrofolate biosynthesis, GTP => THF (module M00126, complete in this genome)
Step 6: Dihydroneopterin phosphate <=> 7,8-Dihydroneopterin. Reaction R04621. No gene is listed for this step.
- Alternative to steps 5-6: 7,8-Dihydroneopterin 3'-triphosphate <=> 7,8-Dihydroneopterin. 7,8-Dihydroneopterin 3'-triphosphate + 3 H2O <=> 7,8-Dihydroneopterin + 3 Orthophosphate (R04620, EC 3.1.3.1). Catalysed by alkaline phosphatase D: C2L65_43700.
Step 7: 7,8-Dihydroneopterin <=> 6-(Hydroxymethyl)-7,8-dihydropterin. 7,8-Dihydroneopterin <=> Glycolaldehyde + 6-(Hydroxymethyl)-7,8-dihydropterin (R03504, EC 4.1.2.25). Catalysed by 7,8-dihydroneopterin aldolase/epimerase/oxygenase: C2L65_15035, C2L65_21235, C2L65_26195, C2L65_34265.
Step 8: 6-(Hydroxymethyl)-7,8-dihydropterin <=> 6-Hydroxymethyl-7,8-dihydropterin diphosphate. ATP + 6-(Hydroxymethyl)-7,8-dihydropterin <=> AMP + 6-Hydroxymethyl-7,8-dihydropterin diphosphate (R03503, EC 2.7.6.3). Catalysed by 2-amino-4-hydroxy-6-hydroxymethyldihydropteridine diphosphokinase: folK (C2L65_12880).
Step 9: From the product of step 7: 6-(Hydroxymethyl)-7,8-dihydropterin <=> Dihydropteroate. 6-(Hydroxymethyl)-7,8-dihydropterin + 4-Aminobenzoate <=> Dihydropteroate + H2O (R03066, EC 2.5.1.15). Catalysed by dihydropteroate synthase: folP (C2L65_04665).
Step 10: From the product of step 8: 6-Hydroxymethyl-7,8-dihydropterin diphosphate <=> Dihydropteroate. 6-Hydroxymethyl-7,8-dihydropterin diphosphate + 4-Aminobenzoate <=> Diphosphate + Dihydropteroate (R03067, EC 2.5.1.15). Catalysed by dihydropteroate synthase: folP.
Step 11: Dihydropteroate <=> Dihydrofolate. ATP + Dihydropteroate + L-Glutamate <=> ADP + Orthophosphate + Dihydrofolate (R02237, EC 6.3.2.12, 6.3.2.17). Catalysed by dihydrofolate synthase / folylpolyglutamate synthase: C2L65_28590.
Step 12: Dihydrofolate <=> Tetrahydrofolate. Tetrahydrofolate + NAD+ <=> Dihydrofolate + NADH + H+ (R00936, EC 1.5.1.3). Catalysed by dihydrofolate reductase: C2L65_04135. Alternatively: Tetrahydrofolate + NADP+ <=> Dihydrofolate + NADPH + H+ (R00939, EC 1.5.1.3). Catalysed by dihydrofolate reductase: C2L65_04135.

## De novo purine biosynthesis, PRPP + glutamine => IMP (module M00048, complete in this genome)
Step 1: 5-Phospho-alpha-D-ribose 1-diphosphate + L-Glutamine <=> 5-Phosphoribosylamine. 5-Phosphoribosylamine + Diphosphate + L-Glutamate <=> L-Glutamine + 5-Phospho-alpha-D-ribose 1-diphosphate + H2O (R01072, EC 2.4.2.14). Catalysed by amidophosphoribosyltransferase: C2L65_28575.
Step 2: 5-Phosphoribosylamine <=> 5'-Phosphoribosylglycinamide. ATP + 5-Phosphoribosylamine + Glycine <=> ADP + Orthophosphate + 5'-Phosphoribosylglycinamide (R04144, EC 6.3.4.13). Catalysed by phosphoribosylamine---glycine ligase: C2L65_10830.
Step 3: 5'-Phosphoribosylglycinamide <=> 5'-Phosphoribosyl-N-formylglycinamide. 10-Formyltetrahydrofolate + 5'-Phosphoribosylglycinamide <=> Tetrahydrofolate + 5'-Phosphoribosyl-N-formylglycinamide (R04325, EC 2.1.2.2). Catalysed by phosphoribosylglycinamide formyltransferase 1: C2L65_03015. Alternatively: Formate + ATP + 5'-Phosphoribosylglycinamide <=> ADP + Orthophosphate + 5'-Phosphoribosyl-N-formylglycinamide (R06974, EC 6.3.1.21). Catalysed by phosphoribosylglycinamide formyltransferase 2: C2L65_10945.
Step 4: 5'-Phosphoribosyl-N-formylglycinamide <=> 2-(Formamido)-N1-(5'-phosphoribosyl)acetamidine. ATP + 5'-Phosphoribosyl-N-formylglycinamide + L-Glutamine + H2O <=> ADP + Orthophosphate + 2-(Formamido)-N1-(5'-phosphoribosyl)acetamidine + L-Glutamate (R04463, EC 6.3.5.3). Catalysed by phosphoribosylformylglycinamidine synthase: C2L65_08195.
Step 5: 2-(Formamido)-N1-(5'-phosphoribosyl)acetamidine <=> Aminoimidazole ribotide. ATP + 2-(Formamido)-N1-(5'-phosphoribosyl)acetamidine <=> ADP + Orthophosphate + Aminoimidazole ribotide (R04208, EC 6.3.3.1). Catalysed by phosphoribosylformylglycinamidine cyclo-ligase: C2L65_12855.
Step 6: Aminoimidazole ribotide <=> 5-Carboxyamino-1-(5-phospho-D-ribosyl)imidazole. ATP + Aminoimidazole ribotide + HCO3- <=> ADP + Orthophosphate + 5-Carboxyamino-1-(5-phospho-D-ribosyl)imidazole (R07404, EC 6.3.4.18). Catalysed by 5-(carboxyamino)imidazole ribonucleotide synthase: C2L65_02335.
Step 7: 5-Carboxyamino-1-(5-phospho-D-ribosyl)imidazole <=> 1-(5-Phospho-D-ribosyl)-5-amino-4-imidazolecarboxylate (R07405, EC 5.4.99.18). Catalysed by 5-(carboxyamino)imidazole ribonucleotide mutase: purE (C2L65_02330).
Step 8: 1-(5-Phospho-D-ribosyl)-5-amino-4-imidazolecarboxylate <=> 1-(5'-Phosphoribosyl)-5-amino-4-(N-succinocarboxamide)-imidazole. ATP + 1-(5-Phospho-D-ribosyl)-5-amino-4-imidazolecarboxylate + L-Aspartate <=> ADP + Orthophosphate + 1-(5'-Phosphoribosyl)-5-amino-4-(N-succinocarboxamide)-imidazole (R04591, EC 6.3.2.6). Catalysed by phosphoribosylaminoimidazole-succinocarboxamide synthase: C2L65_02325.
Step 9: 1-(5'-Phosphoribosyl)-5-amino-4-(N-succinocarboxamide)-imidazole <=> 1-(5'-Phosphoribosyl)-5-amino-4-imidazolecarboxamide. 1-(5'-Phosphoribosyl)-5-amino-4-(N-succinocarboxamide)-imidazole <=> Fumarate + 1-(5'-Phosphoribosyl)-5-amino-4-imidazolecarboxamide (R04559, EC 4.3.2.2). Catalysed by adenylosuccinate lyase: C2L65_13310.
Step 10: 1-(5'-Phosphoribosyl)-5-amino-4-imidazolecarboxamide <=> 1-(5'-Phosphoribosyl)-5-formamido-4-imidazolecarboxamide. 10-Formyltetrahydrofolate + 1-(5'-Phosphoribosyl)-5-amino-4-imidazolecarboxamide <=> Tetrahydrofolate + 1-(5'-Phosphoribosyl)-5-formamido-4-imidazolecarboxamide (R04560, EC 2.1.2.3). Catalysed by phosphoribosylaminoimidazolecarboxamide formyltransferase / IMP cyclohydrolase: purH (C2L65_13190).
Step 11: 1-(5'-Phosphoribosyl)-5-formamido-4-imidazolecarboxamide <=> IMP. IMP + H2O <=> 1-(5'-Phosphoribosyl)-5-formamido-4-imidazolecarboxamide (R01127, EC 3.5.4.10). Catalysed by phosphoribosylaminoimidazolecarboxamide formyltransferase / IMP cyclohydrolase: purH.

## Pentose phosphate pathway (Pentose phosphate cycle) (module M00004, complete in this genome)
Step 1: beta-D-Glucose 6-phosphate <=> D-Glucono-1,5-lactone 6-phosphate. beta-D-Glucose 6-phosphate + NADP+ <=> D-Glucono-1,5-lactone 6-phosphate + NADPH + H+ (R02736, EC 1.1.1.363, 1.1.1.49). Catalysed by glucose-6-phosphate 1-dehydrogenase: zwf (C2L65_03300), C2L65_12380, zwf (C2L65_21190), zwf (C2L65_43940). Alternatively: beta-D-Glucose 6-phosphate + NAD+ <=> D-Glucono-1,5-lactone 6-phosphate + NADH + H+ (R10907, EC 1.1.1.363). Catalysed by glucose-6-phosphate 1-dehydrogenase: zwf, C2L65_12380.
Step 2: D-Glucono-1,5-lactone 6-phosphate <=> 6-Phospho-D-gluconate. D-Glucono-1,5-lactone 6-phosphate + H2O <=> 6-Phospho-D-gluconate (R02035, EC 3.1.1.31). Catalysed by 6-phosphogluconolactonase: pgl (C2L65_03295); 6-phosphogluconolactonase: C2L65_10960, C2L65_33895, C2L65_36080, C2L65_41270.
Step 3: 6-Phospho-D-gluconate <=> D-Ribulose 5-phosphate. 6-Phospho-D-gluconate + NADP+ <=> D-Ribulose 5-phosphate + CO2 + NADPH + H+ (R01528, EC 1.1.1.44). Catalysed by 6-phosphogluconate dehydrogenase: C2L65_20325. Alternatively: 6-Phospho-D-gluconate + NAD+ <=> D-Ribulose 5-phosphate + CO2 + NADH + H+ (R10221, EC 1.1.1.343). Catalysed by 6-phosphogluconate dehydrogenase: C2L65_20325.
Step 4: D-Ribulose 5-phosphate <=> D-Xylulose 5-phosphate. Reaction R01529 (C2L65_13940), as in step 13 of module M00165.
Step 5: From the product of step 3: D-Ribulose 5-phosphate <=> D-Ribose 5-phosphate. Reaction R01056 (C2L65_09200), as in step 12 of module M00165.
Step 6: D-Ribose 5-phosphate + D-Xylulose 5-phosphate <=> Sedoheptulose 7-phosphate + D-Glyceraldehyde 3-phosphate. Reaction R01641 (tkt, C2L65_33870, C2L65_33875, C2L65_40140, C2L65_40145), as in step 11 of module M00165.
Step 7: Sedoheptulose 7-phosphate + D-Glyceraldehyde 3-phosphate <=> D-Erythrose 4-phosphate + D-Fructose 6-phosphate. Reaction R08575 (tal), as in step 9 of module M00165.
Step 8: D-Erythrose 4-phosphate + D-Xylulose 5-phosphate <=> D-Fructose 6-phosphate + D-Glyceraldehyde 3-phosphate. Reaction R01067 (tkt, C2L65_33870, C2L65_33875, C2L65_40140, C2L65_40145), as in step 7 of module M00165.
Step 9: D-Fructose 6-phosphate <=> alpha-D-Glucose 6-phosphate. alpha-D-Glucose 6-phosphate <=> D-Fructose 6-phosphate (R13199, EC 5.3.1.9). Catalysed by glucose-6-phosphate isomerase: C2L65_08210.
Step 10: alpha-D-Glucose 6-phosphate <=> beta-D-Glucose 6-phosphate (R02739, EC 5.3.1.9). Catalysed by glucose-6-phosphate isomerase: C2L65_08210.

## Valine/isoleucine biosynthesis, pyruvate => valine / 2-oxobutanoate => isoleucine (module M00019, complete in this genome)
Step 1: Pyruvate <=> (S)-2-Acetolactate. (S)-2-Acetolactate + CO2 <=> 2 Pyruvate (R00226, EC 2.2.1.6). Catalysed by acetolactate synthase I/II/III large subunit: ilvB (C2L65_10675), C2L65_10930, C2L65_15690, C2L65_29270, C2L65_30140, ilvB (C2L65_30465), C2L65_44905; acetolactate synthase I/III small subunit: C2L65_10670.
Step 2: (S)-2-Acetolactate <=> 3-Hydroxy-3-methyl-2-oxobutanoic acid (R05071, EC 1.1.1.86). Catalysed by ketol-acid reductoisomerase: C2L65_10665.
Step 3: 3-Hydroxy-3-methyl-2-oxobutanoic acid => (R)-2,3-Dihydroxy-3-methylbutanoate. (R)-2,3-Dihydroxy-3-methylbutanoate + NADP+ <=> 3-Hydroxy-3-methyl-2-oxobutanoic acid + NADPH + H+ (R04440, EC 1.1.1.86). Catalysed by ketol-acid reductoisomerase: C2L65_10665.
- Alternative to steps 2-3: (S)-2-Acetolactate => (R)-2,3-Dihydroxy-3-methylbutanoate. (R)-2,3-Dihydroxy-3-methylbutanoate + NADP+ <=> (S)-2-Acetolactate + NADPH + H+ (R04439, EC 1.1.1.86). Catalysed by ketol-acid reductoisomerase: C2L65_10665.
Step 4: (R)-2,3-Dihydroxy-3-methylbutanoate <=> 3-Methyl-2-oxobutanoic acid. (R)-2,3-Dihydroxy-3-methylbutanoate <=> 3-Methyl-2-oxobutanoic acid + H2O (R04441, EC 4.2.1.9). Catalysed by dihydroxy-acid dehydratase: ilvD (C2L65_11590), C2L65_20585.
Step 5: 3-Methyl-2-oxobutanoic acid <=> L-Valine. L-Valine + 2-Oxoglutarate <=> 3-Methyl-2-oxobutanoic acid + L-Glutamate (R01214, EC 2.6.1.42). Catalysed by branched-chain amino acid aminotransferase: C2L65_02295.
Step 6: New starting compound: 2-Oxobutanoate <=> (S)-2-Aceto-2-hydroxybutanoate. Pyruvate + 2-Oxobutanoate <=> (S)-2-Aceto-2-hydroxybutanoate + CO2 (R08648, EC 2.2.1.6). Catalysed by acetolactate synthase I/II/III large subunit: ilvB, C2L65_10930, C2L65_15690, C2L65_29270, C2L65_30140, C2L65_44905; acetolactate synthase I/III small subunit: C2L65_10670.
Step 7: (S)-2-Aceto-2-hydroxybutanoate <=> (R)-3-Hydroxy-3-methyl-2-oxopentanoate (R05069, EC 1.1.1.86). Catalysed by ketol-acid reductoisomerase: C2L65_10665.
Step 8: (R)-3-Hydroxy-3-methyl-2-oxopentanoate => (R)-2,3-Dihydroxy-3-methylpentanoate. (R)-2,3-Dihydroxy-3-methylpentanoate + NADP+ <=> (R)-3-Hydroxy-3-methyl-2-oxopentanoate + NADPH + H+ (R05068, EC 1.1.1.86). Catalysed by ketol-acid reductoisomerase: C2L65_10665.
Step 9: (R)-2,3-Dihydroxy-3-methylpentanoate <=> (S)-3-Methyl-2-oxopentanoic acid. (R)-2,3-Dihydroxy-3-methylpentanoate <=> (S)-3-Methyl-2-oxopentanoic acid + H2O (R05070, EC 4.2.1.9). Catalysed by dihydroxy-acid dehydratase: ilvD, C2L65_20585.
Step 10: (S)-3-Methyl-2-oxopentanoic acid <=> L-Isoleucine. L-Isoleucine + 2-Oxoglutarate <=> (S)-3-Methyl-2-oxopentanoic acid + L-Glutamate (R02199, EC 2.6.1.42). Catalysed by branched-chain amino acid aminotransferase: C2L65_02295.

## Heme biosynthesis, plants and bacteria, glutamate => heme (module M00121, complete in this genome)
Step 1: L-Glutamate <=> L-Glutamyl-tRNA(Glu). tRNA(Glu) + L-Glutamate + ATP <=> L-Glutamyl-tRNA(Glu) + Diphosphate + AMP (R05578, EC 6.1.1.17). Catalysed by glutamyl-tRNA synthetase: C2L65_06100.
Step 2: L-Glutamyl-tRNA(Glu) <=> (S)-4-Amino-5-oxopentanoate. L-Glutamyl-tRNA(Glu) + NADPH + H+ <=> (S)-4-Amino-5-oxopentanoate + tRNA(Glu) + NADP+ (R04109, EC 1.2.1.70). Catalysed by glutamyl-tRNA reductase: C2L65_14060.
Step 3: (S)-4-Amino-5-oxopentanoate <=> 5-Aminolevulinate. 5-Aminolevulinate <=> (S)-4-Amino-5-oxopentanoate (R02272, EC 5.4.3.8). Catalysed by glutamate-1-semialdehyde 2,1-aminomutase: hemL (C2L65_03275).
Step 4: 5-Aminolevulinate <=> Porphobilinogen. 2 5-Aminolevulinate <=> Porphobilinogen + 2 H2O (R00036, EC 4.2.1.24). Catalysed by porphobilinogen synthase: C2L65_14540.
Step 5: Porphobilinogen <=> Hydroxymethylbilane. 4 Porphobilinogen + H2O <=> Hydroxymethylbilane + 4 Ammonia (R00084, EC 2.5.1.61). Catalysed by hydroxymethylbilane synthase: C2L65_11360.
Step 6: Hydroxymethylbilane <=> Uroporphyrinogen III. Hydroxymethylbilane <=> Uroporphyrinogen III + H2O (R03165, EC 4.2.1.75). Catalysed by uroporphyrinogen III methyltransferase / synthase: C2L65_11355.
Step 7: Uroporphyrinogen III <=> Coproporphyrinogen III. Uroporphyrinogen III <=> Coproporphyrinogen III + 4 CO2 (R03197, EC 4.1.1.37). Catalysed by uroporphyrinogen decarboxylase: C2L65_15720.
Step 8: Coproporphyrinogen III <=> Protoporphyrinogen IX. Coproporphyrinogen III + Oxygen <=> Protoporphyrinogen IX + 2 CO2 + 2 H2O (R03220, EC 1.3.3.3). Catalysed by coproporphyrinogen III oxidase: C2L65_10835. Alternatively: Coproporphyrinogen III + 2 S-Adenosyl-L-methionine <=> Protoporphyrinogen IX + 2 CO2 + 2 L-Methionine + 2 5'-Deoxyadenosine (R06895, EC 1.3.98.3). Catalysed by oxygen-independent coproporphyrinogen III oxidase: hemN (C2L65_03175).
Step 9: Protoporphyrinogen IX <=> Protoporphyrin. Protoporphyrinogen IX + 3 Acceptor <=> Protoporphyrin + 3 Reduced acceptor (R12605, EC 1.3.99.-). Catalysed by protoporphyrinogen IX oxidase: C2L65_13345.
Step 10: Protoporphyrin <=> Heme. Protoporphyrin + Fe2+ <=> Heme + 2 H+ (R00310, EC 4.98.1.1). Catalysed by protoporphyrin/coproporphyrin ferrochelatase: C2L65_12925.

## Histidine biosynthesis, PRPP => histidine (module M00026, complete in this genome)
Step 1: 5-Phospho-alpha-D-ribose 1-diphosphate <=> 1-(5-Phospho-D-ribosyl)-ATP. 1-(5-Phospho-D-ribosyl)-ATP + Diphosphate <=> ATP + 5-Phospho-alpha-D-ribose 1-diphosphate (R01071, EC 2.4.2.17). Catalysed by ATP phosphoribosyltransferase: C2L65_14275; ATP phosphoribosyltransferase regulatory subunit: C2L65_05910.
Step 2: 1-(5-Phospho-D-ribosyl)-ATP <=> Phosphoribosyl-AMP. 1-(5-Phospho-D-ribosyl)-ATP + H2O <=> Phosphoribosyl-AMP + Diphosphate (R04035, EC 3.6.1.31). Catalysed by phosphoribosyl-ATP pyrophosphohydrolase: C2L65_14230.
Step 3: Phosphoribosyl-AMP <=> 5-(5-Phospho-D-ribosylaminoformimino)-1-(5-phosphoribosyl)-imidazole-4-carboxamide. Phosphoribosyl-AMP + H2O <=> 5-(5-Phospho-D-ribosylaminoformimino)-1-(5-phosphoribosyl)-imidazole-4-carboxamide (R04037, EC 3.5.4.19). Catalysed by phosphoribosyl-AMP cyclohydrolase: C2L65_14235.
Step 4: 5-(5-Phospho-D-ribosylaminoformimino)-1-(5-phosphoribosyl)-imidazole-4-carboxamide <=> N-(5'-Phospho-D-1'-ribulosylformimino)-5-amino-1-(5''-phospho-D-ribosyl)-4-imidazolecarboxamide (R04640, EC 5.3.1.16). Catalysed by phosphoribosylformimino-5-aminoimidazole carboxamide ribotide isomerase: C2L65_14245, C2L65_34190.
Step 5: N-(5'-Phospho-D-1'-ribulosylformimino)-5-amino-1-(5''-phospho-D-ribosyl)-4-imidazolecarboxamide <=> D-erythro-1-(Imidazol-4-yl)glycerol 3-phosphate. N-(5'-Phospho-D-1'-ribulosylformimino)-5-amino-1-(5''-phospho-D-ribosyl)-4-imidazolecarboxamide + L-Glutamine <=> D-erythro-1-(Imidazol-4-yl)glycerol 3-phosphate + 1-(5'-Phosphoribosyl)-5-amino-4-imidazolecarboxamide + L-Glutamate (R04558, EC 4.3.2.10). Catalysed by imidazole glycerol-phosphate synthase subunit HisF: C2L65_14240; imidazole glycerol-phosphate synthase subunit HisH: C2L65_14250.
Step 6: D-erythro-1-(Imidazol-4-yl)glycerol 3-phosphate <=> 3-(Imidazol-4-yl)-2-oxopropyl phosphate. D-erythro-1-(Imidazol-4-yl)glycerol 3-phosphate <=> 3-(Imidazol-4-yl)-2-oxopropyl phosphate + H2O (R03457, EC 4.2.1.19). Catalysed by imidazoleglycerol-phosphate dehydratase: C2L65_14260.
Step 7: 3-(Imidazol-4-yl)-2-oxopropyl phosphate <=> L-Histidinol phosphate. L-Histidinol phosphate + 2-Oxoglutarate <=> 3-(Imidazol-4-yl)-2-oxopropyl phosphate + L-Glutamate (R03243, EC 2.6.1.9). Catalysed by histidinol-phosphate aminotransferase: C2L65_01545, C2L65_03935, C2L65_14265.
Step 8: L-Histidinol phosphate <=> L-Histidinol. L-Histidinol phosphate + H2O <=> L-Histidinol + Orthophosphate (R03013, EC 3.1.3.15). Catalysed by histidinol-phosphatase: C2L65_12870.
Step 9: L-Histidinol <=> L-Histidinal. L-Histidinol + NAD+ <=> L-Histidinal + NADH + H+ (R03012, EC 1.1.1.23). Catalysed by histidinol dehydrogenase: hisD (C2L65_14270).
Step 10: L-Histidinal <=> L-Histidine. L-Histidinal + H2O + NAD+ <=> L-Histidine + NADH + H+ (R01163, EC 1.1.1.23). Catalysed by histidinol dehydrogenase: hisD.

## Lysine biosynthesis, succinyl-DAP pathway, aspartate => lysine (module M00016, complete in this genome)
Step 1: L-Aspartate <=> 4-Phospho-L-aspartate. ATP + L-Aspartate <=> ADP + 4-Phospho-L-aspartate (R00480, EC 2.7.2.4). Catalysed by aspartate kinase: C2L65_06045.
Step 2: 4-Phospho-L-aspartate <=> L-Aspartate 4-semialdehyde. L-Aspartate 4-semialdehyde + Orthophosphate + NADP+ <=> 4-Phospho-L-aspartate + NADPH + H+ (R02291, EC 1.2.1.11). Catalysed by aspartate-semialdehyde dehydrogenase: asd (C2L65_28630).
Step 3: L-Aspartate 4-semialdehyde <=> (2S,4S)-4-Hydroxy-2,3,4,5-tetrahydrodipicolinate. L-Aspartate 4-semialdehyde + Pyruvate <=> (2S,4S)-4-Hydroxy-2,3,4,5-tetrahydrodipicolinate + H2O (R10147, EC 4.3.3.7). Catalysed by 4-hydroxy-tetrahydrodipicolinate synthase: C2L65_05820, C2L65_22935, dapA (C2L65_24845), C2L65_30030, dapA (C2L65_30550), C2L65_30945, dapA (C2L65_40405), C2L65_44310, C2L65_44330.
Step 4: (2S,4S)-4-Hydroxy-2,3,4,5-tetrahydrodipicolinate <=> 2,3,4,5-Tetrahydrodipicolinate. 2,3,4,5-Tetrahydrodipicolinate + NAD+ + H2O <=> (2S,4S)-4-Hydroxy-2,3,4,5-tetrahydrodipicolinate + NADH + H+ (R04198, EC 1.17.1.8). Catalysed by 4-hydroxy-tetrahydrodipicolinate reductase: C2L65_13380, C2L65_25885. Alternatively: 2,3,4,5-Tetrahydrodipicolinate + NADP+ + H2O <=> (2S,4S)-4-Hydroxy-2,3,4,5-tetrahydrodipicolinate + NADPH + H+ (R04199, EC 1.17.1.8). Catalysed by 4-hydroxy-tetrahydrodipicolinate reductase: C2L65_13380, C2L65_25885.
Step 5: 2,3,4,5-Tetrahydrodipicolinate <=> N-Succinyl-2-L-amino-6-oxoheptanedioate. Succinyl-CoA + 2,3,4,5-Tetrahydrodipicolinate + H2O <=> CoA + N-Succinyl-2-L-amino-6-oxoheptanedioate (R04365, EC 2.3.1.117). Catalysed by 2,3,4,5-tetrahydropyridine-2,6-dicarboxylate N-succinyltransferase: dapD (C2L65_06265).
Step 6: N-Succinyl-2-L-amino-6-oxoheptanedioate <=> N-Succinyl-LL-2,6-diaminoheptanedioate. N-Succinyl-LL-2,6-diaminoheptanedioate + 2-Oxoglutarate <=> N-Succinyl-2-L-amino-6-oxoheptanedioate + L-Glutamate (R04475, EC 2.6.1.17). Catalysed by acetylornithine/N-succinyldiaminopimelate aminotransferase: C2L65_03105; N-succinyldiaminopimelate aminotransferase: C2L65_06270.
Step 7: N-Succinyl-LL-2,6-diaminoheptanedioate <=> LL-2,6-Diaminoheptanedioate. N-Succinyl-LL-2,6-diaminoheptanedioate + H2O <=> Succinate + LL-2,6-Diaminoheptanedioate (R02734, EC 3.5.1.18). Catalysed by succinyl-diaminopimelate desuccinylase: C2L65_06255, C2L65_08345.
Step 8: LL-2,6-Diaminoheptanedioate <=> meso-2,6-Diaminoheptanedioate (R02735, EC 5.1.1.7). Catalysed by diaminopimelate epimerase: C2L65_00365.
Step 9: meso-2,6-Diaminoheptanedioate <=> L-Lysine. meso-2,6-Diaminoheptanedioate <=> L-Lysine + CO2 (R00451, EC 4.1.1.20). Catalysed by diaminopimelate decarboxylase: lysA (C2L65_14505).

## Cobalamin biosynthesis, cobyrinate a,c-diamide => cobalamin (module M00122, complete in this genome)
Step 1: Cob(II)yrinate a,c diamide <=> Adenosyl cobyrinate a,c diamide. 2 ATP + 2 Cob(II)yrinate a,c diamide + [Reduced NADPH---hemoprotein reductase] <=> 2 Triphosphate + 2 Adenosyl cobyrinate a,c diamide + [Oxidized NADPH---hemoprotein reductase] (R12184, EC 2.5.1.17). Catalysed by cob(I)alamin adenosyltransferase: C2L65_12980; cob(I)alamin adenosyltransferase: cobO (C2L65_21790).
Step 2: Adenosyl cobyrinate a,c diamide <=> Adenosyl cobyrinate hexaamide. Adenosyl cobyrinate a,c diamide + 4 L-Glutamine + 4 ATP + 4 H2O <=> Adenosyl cobyrinate hexaamide + 4 L-Glutamate + 4 Orthophosphate + 4 ADP (R05225, EC 6.3.5.10). Catalysed by adenosylcobyric acid synthase: C2L65_11500.
Step 3: Adenosyl cobyrinate hexaamide <=> Adenosyl cobinamide. ATP + Adenosyl cobyrinate hexaamide + (R)-1-Aminopropan-2-ol <=> ADP + Orthophosphate + Adenosyl cobinamide (R07302, EC 6.3.1.10). Catalysed by cobalamin biosynthesis protein CobC: C2L65_11515; adenosylcobinamide-phosphate synthase: C2L65_04095, C2L65_11510.
Step 4: Adenosyl cobinamide <=> Adenosyl cobinamide phosphate. Adenosyl cobinamide + ATP <=> Adenosyl cobinamide phosphate + ADP (R05221, EC 2.7.1.156). Catalysed by adenosylcobinamide kinase / adenosylcobinamide-phosphate guanylyltransferase: C2L65_11505. Alternatively: Adenosyl cobinamide + GTP <=> Adenosyl cobinamide phosphate + GDP (R06558, EC 2.7.1.156). Catalysed by adenosylcobinamide kinase / adenosylcobinamide-phosphate guanylyltransferase: C2L65_11505.
- Alternative to steps 3-4: Adenosyl cobyrinate hexaamide <=> Adenosyl cobinamide phosphate. Adenosyl cobyrinate hexaamide + D-1-Aminopropan-2-ol O-phosphate + ATP <=> Adenosyl cobinamide phosphate + ADP + Orthophosphate (R06529, EC 6.3.1.10). Catalysed by cobalamin biosynthesis protein CobC: C2L65_11515; adenosylcobinamide-phosphate synthase: C2L65_04095, C2L65_11510.
Step 5: Adenosyl cobinamide phosphate <=> Adenosine-GDP-cobinamide. Adenosyl cobinamide phosphate + GTP <=> Adenosine-GDP-cobinamide + Diphosphate (R05222, EC 2.7.7.62). Catalysed by adenosylcobinamide kinase / adenosylcobinamide-phosphate guanylyltransferase: C2L65_11505.
Step 6: New starting compound: Dimethylbenzimidazole <=> N1-(5-Phospho-alpha-D-ribosyl)-5,6-dimethylbenzimidazole. Nicotinate D-ribonucleotide + Dimethylbenzimidazole <=> Nicotinate + N1-(5-Phospho-alpha-D-ribosyl)-5,6-dimethylbenzimidazole + H+ (R04148, EC 2.4.2.21). Catalysed by nicotinate-nucleotide--dimethylbenzimidazole phosphoribosyltransferase: cobT (C2L65_11535).
Step 7: N1-(5-Phospho-alpha-D-ribosyl)-5,6-dimethylbenzimidazole <=> alpha-Ribazole. N1-(5-Phospho-alpha-D-ribosyl)-5,6-dimethylbenzimidazole + H2O <=> alpha-Ribazole + Orthophosphate (R04594, EC 3.1.3.73). Catalysed by alpha-ribazole phosphatase: cobC (C2L65_11525).
Step 8: Adenosine-GDP-cobinamide + alpha-Ribazole <=> Cobamide coenzyme. Cobamide coenzyme + GMP <=> Adenosine-GDP-cobinamide + alpha-Ribazole (R05223, EC 2.7.8.26). Catalysed by adenosylcobinamide-GDP ribazoletransferase: C2L65_11530.

## Leucine degradation, leucine => acetoacetate + acetyl-CoA (module M00036, complete in this genome)
Step 1: L-Leucine <=> 4-Methyl-2-oxopentanoate. L-Leucine + 2-Oxoglutarate <=> 4-Methyl-2-oxopentanoate + L-Glutamate (R01090, EC 2.6.1.42). Catalysed by branched-chain amino acid aminotransferase: C2L65_02295.
Step 2: 4-Methyl-2-oxopentanoate + Enzyme N6-(lipoyl)lysine => [Dihydrolipoyllysine-residue (2-methylpropanoyl)transferase] S-(3-methylbutanoyl)dihydrolipoyllysine. 4-Methyl-2-oxopentanoate + Thiamin diphosphate <=> 3-Methyl-1-hydroxybutyl-ThPP + CO2 (R07601, EC 1.2.4.4). Catalysed by 2-oxoisovalerate dehydrogenase E1 component subunit alpha: pdhA (C2L65_38190); 2-oxoisovalerate dehydrogenase E1 component subunit beta: C2L65_38185. Then: 3-Methyl-1-hydroxybutyl-ThPP + Enzyme N6-(lipoyl)lysine <=> [Dihydrolipoyllysine-residue (2-methylpropanoyl)transferase] S-(3-methylbutanoyl)dihydrolipoyllysine + Thiamin diphosphate (R07602, EC 1.2.4.4). Catalysed by 2-oxoisovalerate dehydrogenase E1 component subunit alpha: pdhA; 2-oxoisovalerate dehydrogenase E1 component subunit beta: C2L65_38185.
Step 3: [Dihydrolipoyllysine-residue (2-methylpropanoyl)transferase] S-(3-methylbutanoyl)dihydrolipoyllysine <=> 3-Methylbutanoyl-CoA + Enzyme N6-(dihydrolipoyl)lysine. 3-Methylbutanoyl-CoA + Enzyme N6-(dihydrolipoyl)lysine <=> CoA + [Dihydrolipoyllysine-residue (2-methylpropanoyl)transferase] S-(3-methylbutanoyl)dihydrolipoyllysine (R04097, EC 2.3.1.168). Catalysed by 2-oxoisovalerate dehydrogenase E2 component (dihydrolipoyl transacylase): C2L65_38180.
Step 4: Enzyme N6-(dihydrolipoyl)lysine <=> Enzyme N6-(lipoyl)lysine. Reaction R07618 (lpdA, C2L65_23215), as in step 6 of module M00009.
Step 5: From the product of step 3: 3-Methylbutanoyl-CoA <=> 3-Methylcrotonyl-CoA. 3-Methylbutanoyl-CoA + FAD <=> 3-Methylcrotonyl-CoA + FADH2 (R04095, EC 1.3.8.4, 1.3.8.7). Catalysed by acyl-CoA dehydrogenase: C2L65_10490, C2L65_16580, C2L65_20640, C2L65_34445, C2L65_42660, C2L65_44765; isovaleryl-CoA dehydrogenase: C2L65_25515.
Step 6: 3-Methylcrotonyl-CoA <=> 3-Methylglutaconyl-CoA. ATP + 3-Methylcrotonyl-CoA + HCO3- <=> ADP + Orthophosphate + 3-Methylglutaconyl-CoA (R04138, EC 6.4.1.4). Catalysed by 3-methylcrotonyl-CoA carboxylase alpha subunit: C2L65_25500; 3-methylcrotonyl-CoA carboxylase beta subunit: C2L65_25510.
Step 7: 3-Methylglutaconyl-CoA <=> (S)-3-Hydroxy-3-methylglutaryl-CoA. (S)-3-Hydroxy-3-methylglutaryl-CoA <=> 3-Methylglutaconyl-CoA + H2O (R02085, EC 4.2.1.18). Catalysed by methylglutaconyl-CoA hydratase: C2L65_25505, C2L65_38595.
Step 8: (S)-3-Hydroxy-3-methylglutaryl-CoA <=> Acetoacetate. (S)-3-Hydroxy-3-methylglutaryl-CoA <=> Acetyl-CoA + Acetoacetate (R01360, EC 4.1.3.4). Catalysed by hydroxymethylglutaryl-CoA lyase: C2L65_00915, C2L65_25945, C2L65_29205, C2L65_32230, C2L65_40215.

## Gluconeogenesis, oxaloacetate => fructose-6P (module M00003, complete in this genome)
Step 1: Oxaloacetate <=> Phosphoenolpyruvate. GTP + Oxaloacetate <=> GDP + Phosphoenolpyruvate + CO2 (R00431, EC 4.1.1.32). Catalysed by phosphoenolpyruvate carboxykinase (GTP): C2L65_00130. Alternatively: ITP + Oxaloacetate <=> IDP + Phosphoenolpyruvate + CO2 (R00726, EC 4.1.1.32). Catalysed by phosphoenolpyruvate carboxykinase (GTP): C2L65_00130.
Step 2: Phosphoenolpyruvate <=> 2-Phospho-D-glycerate. 2-Phospho-D-glycerate <=> Phosphoenolpyruvate + H2O (R00658, EC 4.2.1.11). Catalysed by enolase 1/2/3: C2L65_05760, C2L65_07525.
Step 3: 2-Phospho-D-glycerate <=> 3-Phospho-D-glycerate (R01518, EC 5.4.2.11). Catalysed by 2,3-bisphosphoglycerate-dependent phosphoglycerate mutase: C2L65_01310; 2,3-bisphosphoglycerate-dependent phosphoglycerate mutase: C2L65_13215.
Step 4: 3-Phospho-D-glycerate <=> 3-Phospho-D-glyceroyl phosphate. Reaction R01512 (pgk), as in step 2 of module M00165.
Step 5: 3-Phospho-D-glyceroyl phosphate <=> D-Glyceraldehyde 3-phosphate. Reaction R01061 (gap), as in step 3 of module M00165.
Step 6: D-Glyceraldehyde 3-phosphate <=> Glycerone phosphate. Reaction R01015 (C2L65_10615), as in step 4 of module M00165.
Step 7: Glycerone phosphate + D-Glyceraldehyde 3-phosphate <=> D-Fructose 1,6-bisphosphate. Reaction R01068 (C2L65_25660, C2L65_02320), as in step 5 of module M00165.
Step 8: D-Fructose 1,6-bisphosphate <=> D-Fructose 6-phosphate. Reaction R00762 (C2L65_26130, C2L65_34240, C2L65_03635), as in step 6 of module M00165.

## Ubiquinone biosynthesis, prokaryotes, chorismate (+ polyprenyl-PP) => ubiquinol (module M00117, complete in this genome)
Step 1: Chorismate <=> 4-Hydroxybenzoate. 4-Hydroxybenzoate + Pyruvate <=> Chorismate (R01302, EC 4.1.3.40). Catalysed by chorismate lyase: C2L65_11065.
Step 2: 4-Hydroxybenzoate + all-trans-Polyprenyl diphosphate <=> 4-Hydroxy-3-polyprenylbenzoate. all-trans-Polyprenyl diphosphate + 4-Hydroxybenzoate <=> 4-Hydroxy-3-polyprenylbenzoate + Diphosphate (R05000, EC 2.5.1.39). Catalysed by 4-hydroxybenzoate polyprenyltransferase: C2L65_13015.
Step 3: 4-Hydroxy-3-polyprenylbenzoate <=> 2-Polyprenylphenol. 2-Polyprenylphenol + CO2 <=> 4-Hydroxy-3-polyprenylbenzoate (R04985, EC 4.1.1.98). Catalysed by 4-hydroxy-3-polyprenylbenzoate decarboxylase: C2L65_03235; flavin prenyltransferase: C2L65_14080, C2L65_30855, C2L65_39205.
Step 4: 2-Polyprenylphenol <=> 2-Polyprenyl-6-hydroxyphenol. 2-Polyprenylphenol + NADPH + H+ + Oxygen <=> 2-Polyprenyl-6-hydroxyphenol + NADP+ + H2O (R08768, EC 1.14.13.240). Catalysed by 2-polyprenylphenol 6-hydroxylase: C2L65_13995.
Step 5: 2-Polyprenyl-6-hydroxyphenol <=> 2-Polyprenyl-6-methoxyphenol. 2-Polyprenyl-6-hydroxyphenol + S-Adenosyl-L-methionine <=> 2-Polyprenyl-6-methoxyphenol + S-Adenosyl-L-homocysteine (R08769, EC 2.1.1.222). Catalysed by 2-polyprenyl-6-hydroxyphenyl methylase / 3-demethylubiquinone-9 3-methyltransferase: C2L65_03905.
Step 6: 2-Polyprenyl-6-methoxyphenol <=> 2-Methoxy-6-all-trans-polyprenyl-1,4-benzoquinol. 2-Polyprenyl-6-methoxyphenol + Oxygen <=> 2-Methoxy-6-all-trans-polyprenyl-1,4-benzoquinol + H2O (R12658, EC 1.14.13.-). Catalysed by 2-octaprenyl-6-methoxyphenol hydroxylase: C2L65_13175.
Step 7: 2-Methoxy-6-all-trans-polyprenyl-1,4-benzoquinol <=> 5-Methoxy-2-methyl-3-(all-trans-polyprenyl)benzene-1,4-diol. S-Adenosyl-L-methionine + 2-Methoxy-6-all-trans-polyprenyl-1,4-benzoquinol <=> S-Adenosyl-L-homocysteine + 5-Methoxy-2-methyl-3-(all-trans-polyprenyl)benzene-1,4-diol (R09737, EC 2.1.1.201). Catalysed by demethylmenaquinone methyltransferase / 2-methoxy-6-polyprenyl-1,4-benzoquinol methylase: C2L65_01875.
Step 8: 5-Methoxy-2-methyl-3-(all-trans-polyprenyl)benzene-1,4-diol <=> 3-Demethylubiquinol. 5-Methoxy-2-methyl-3-(all-trans-polyprenyl)benzene-1,4-diol + Reduced acceptor + Oxygen <=> 3-Demethylubiquinol + Acceptor + H2O (R12067, EC 1.14.99.60). Catalysed by 3-demethoxyubiquinol 3-hydroxylase: C2L65_13850.
